One subsystem of Homo sapiens (cnapy-org/metabolic-pathway-maps), a genome-scale metabolic model of Homo sapiens: 7 reactions and 5 genes.

- Cysam c + O2 => 2 H+ + Hyptaur c in the cytosol. Cysteamine oxygenase (EC 1.13.11.19), no gene assigned.
- 2 H+ + 2 Hyptaur c + O2 => 2 Taurine in the cytosol. Hypotaurine oxidase, no gene assigned.
- Sodium [cytosol] + Taurine [cytosol] <=> Sodium [peroxisome/glyoxysome] + Taurine [peroxisome/glyoxysome]. Taurine transport (sodium symport) (cytosol to peroxisome), encoded by SLC6A6.
- L-Cysteine + O2 => 3-Sulfino-L-alanine + 2 H+ in the cytosol. Cysteine oxidase (EC 1.13.11.20), encoded by CDO1.
- 3-Sulfino-L-alanine + H+ => CO2 + Hyptaur c in the cytosol. 3-Sulfino-L-alanine carboxy-lyase (EC 4.1.1.29), encoded by GAD2 or CSAD or GAD1 or GAD1.
- 2 3-Sulfino-L-alanine + 2 H+ + O2 => 2 L-Cysteate in the cytosol. Cysteinesulfinic acid oxidase, no gene assigned.
- L-Cysteate + H+ => CO2 + Taurine in the cytosol. 3-Sulfoalanine carboxy-lyase (EC 4.1.1.15, 4.1.1.29), encoded by GAD2 or CSAD or GAD1 or GAD1.

Genes: GAD2, CSAD, GAD1, CDO1, SLC6A6

Subsystem: Taurine and hypotaurine metabolism